THF biosynthesis in an organism or community that the file does not name
Subsystem of Model Exported from COBRA Toolbox (emilpaulitz/PCM), a genome-scale metabolic model of an organism or community that the file does not name. It holds 6 reactions and 8 genes.

1. Tr_THF
   5,6,7,8-Tetrahydrofolate [cytosol] + THF biosynthesis ex-/import constraint [chloroplast] ⇌ 5,6,7,8-Tetrahydrofolate [chloroplast]
   Note: 10.1111/j.1399-3054.2006.00587.x

2. Folylpolyglutamate synthase, second glutamate (R00942), EC 6.3.2.17
   Adenosine 5-triphosphate + Glutamate + 2 H+, proton + 5,6,7,8-Tetrahydrofolate ⇌ Adenosine 5-diphosphate + Orthophosphate + THF-L-glutamate; Tetrahydropteroyldiglutamate;  (chloroplast)
   KEGG R00942; MetaNetX MNXR143412

3. Folylpolyglutamate synthase, third glutamate (R04241), EC 6.3.2.17
   Adenosine 5-triphosphate + Glutamate + THF-L-glutamate; Tetrahydropteroyldiglutamate; ⇌ Adenosine 5-diphosphate + Orthophosphate + Tetrahydropteroyltri-L-glutamate  (chloroplast)
   KEGG R04241

4. chorismate:L-glutamine aminotransferase; 2.6.1.85 (R01716)
   Glutamine + H+, proton + Chorismate → Glutamate + 4-Amino-4-deoxychorismate  (chloroplast)
   Genes: ATBla_1_2G28310
   Rhea 11672, 11673; KEGG R01716; MetaNetX MNXR95440

5. 4-amino-4-deoxychorismate pyruvate-lyase; 4.1.3.38 (R05553)
   4-Amino-4-deoxychorismate → Pyruvate + H+, proton + 4-Aminobenzoate; p-ABA  (chloroplast)
   Genes: (ATBla_1_2G29060 and ATBla_1_5G14530 and At1g24807 and At5g57890) or (ATBla_1_2G29060 and ATBla_1_5G14530 and At1g24909 and At5g57890) or (ATBla_1_2G29060 and ATBla_1_5G14530 and At1g25220 and At5g57890) or (ATBla_1_2G29060 and At1g24807 and At3g55870 and At5g57890) or (ATBla_1_2G29060 and At1g24909 and At3g55870 and At5g57890) or (ATBla_1_2G29060 and At1g25220 and At3g55870 and At5g57890)
   Rhea 16201, 16202; KEGG R05553; MetaNetX MNXR95436

6. p-ABA transporter, precursor for THF production (Tr_pABA)
   4-Aminobenzoate; p-ABA [chloroplast] → 4-Aminobenzoate; p-ABA [cytosol] + THF biosynthesis ex-/import constraint [chloroplast]
   Note: 10.1111/j.1399-3054.2006.00587.x

Genes: ATBla_1_2G28310, ATBla_1_2G29060, ATBla_1_5G14530, At1g24807, At5g57890, At1g24909, At1g25220, At3g55870